A KEGG organism pathway
Organism: Apibacter sp. B3706
Derived from the reference map by orthology, which does not show that the pathway is active here.
Only part of this genome's gene assignments is listed here.

## Reactions
  UDP-alpha-D-galactose <=> UDP-glucose. UDP-glucose <=> UDP-alpha-D-galactose (R00291, EC 5.1.3.2). Catalysed by UDP-glucose 4-epimerase: galE (G8C41_07210).

Name of this pathway: Galactose metabolism - Apibacter sp. B3706
KEGG pathway apic00052
Class: Metabolism > Carbohydrate metabolism
